Nucleotide Salvage Pathway in an organism or community that the file does not name
Subsystem of Skeletal Muscle ['T3(81400)'] (ACabbia/tissueModels-distance), a genome-scale metabolic model of an organism or community that the file does not name. It holds 45 reactions and 72 genes.
The model file names no subsystems; reactions are grouped by the subsystem or pathway that their identifiers have in BiGG, VMH, KEGG or MetaCyc, so a group may be only a fragment of its pathway.

reaction | equation | compartment | EC | gene rule | PMID
adenylate cyclase | ATP(4-) -> 3',5'-cyclic AMP(1-) + diphosphate(3-) | cytoplasm | 4.6.1.1 | HGNC:21285 or HGNC:232 or HGNC:233 or HGNC:234 or HGNC:235 or HGNC:236 or HGNC:237 or HGNC:238 or HGNC:239 or HGNC:240 | -
3,5-cyclic-nucleotide phosphodiesterase | 3',5'-cyclic AMP(1-) + H2O -> AMP(2-) + H+ | cytoplasm | 3.1.4.17, 3.1.4.53 | HGNC:8772 or HGNC:8773 or HGNC:8774 or HGNC:8775 or HGNC:8776 or HGNC:8777 or HGNC:8778 or HGNC:8779 or HGNC:8780 or HGNC:8781 or HGNC:8782 or HGNC:8783 or HGNC:8791 or HGNC:8792 or HGNC:8793 or HGNC:8794 | -
adenylate kinase | AMP(2-) + ATP(4-) <-> 2 ADP(3-) | cytoplasm | 2.7.4.3 | HGNC:20091 or HGNC:361 or HGNC:362 or HGNC:365 | -
cytidylate kinase (CMP) | ATP(4-) + CMP(2-) <-> ADP(3-) + CDP(3-) | cytoplasm | 2.7.4.14, 2.7.4.25 | HGNC:18170 | -
cytidylate kinase (dCMP) | ATP(4-) + dCMP(2-) <-> ADP(3-) + dCDP(3-) | cytoplasm | 2.7.4.13, 2.7.4.14, 2.7.4.25 | HGNC:18170 | -
deoxyguanylate kinase (dGMP:ATP) | ATP(4-) + dGMP(2-) <-> ADP(3-) + dGDP(2-) | cytoplasm | 2.7.4.12, 2.7.4.13, 2.7.4.8 | HGNC:4693 | -
guanylate kinase (GMP:ATP) | ATP(4-) + GMP(2-) <-> ADP(3-) + GDP(3-) | cytoplasm | 2.7.4.8 | HGNC:4693 | -
nucleoside-diphosphate kinase (ATP:GDP) | ATP(4-) + GDP(3-) <-> ADP(3-) + GTP(4-) | cytoplasm | 2.7.4.6 | HGNC:20461 or HGNC:20567 or (HGNC:7849 and HGNC:7850) or HGNC:7851 | -
nucleoside-diphosphate kinase (ATP:UDP) | ATP(4-) + UDP(3-) <-> ADP(3-) + UTP(4-) | cytoplasm | 2.7.4.6 | HGNC:20461 or HGNC:20567 or (HGNC:7849 and HGNC:7850) or HGNC:7851 | -
nucleoside-diphosphate kinase (ATP:CDP) | ATP(4-) + CDP(3-) <-> ADP(3-) + CTP(4-) | cytoplasm | 2.7.4.6 | HGNC:20461 or HGNC:20567 or (HGNC:7849 and HGNC:7850) or HGNC:7851 | -
nucleoside-diphosphate kinase (ATP:dTDP) | ATP(4-) + dTDP(3-) <-> ADP(3-) + dTTP(4-) | cytoplasm | 2.7.4.6 | HGNC:20461 or HGNC:20567 or (HGNC:7849 and HGNC:7850) or HGNC:7851 | -
Nucleoside-diphosphate kinase (ATP:dGDP) | ATP(4-) + dGDP(2-) <-> ADP(3-) + dGTP | cytoplasm | 2.7.4.6 | HGNC:20461 or HGNC:20567 or (HGNC:7849 and HGNC:7850) or HGNC:7851 | -
Nucleoside-diphosphate kinase (ATP:dUDP) | ATP(4-) + dUDP(3-) <-> ADP(3-) + dUTP | cytoplasm | 2.7.4.6 | HGNC:20461 or HGNC:20567 or (HGNC:7849 and HGNC:7850) or HGNC:7851 | -
nucleoside-diphosphate kinase (ATP:dCDP) | ATP(4-) + dCDP(3-) <-> ADP(3-) + dCTP | cytoplasm | 2.7.4.6 | HGNC:20461 or HGNC:20567 or (HGNC:7849 and HGNC:7850) or HGNC:7851 | -
Nucleoside-diphosphate kinase (ATP:dADP) | ATP(4-) + dADP(3-) <-> ADP(3-) + dATP(4-) | cytoplasm | 2.7.4.6 | HGNC:20461 or HGNC:20567 or (HGNC:7849 and HGNC:7850) or HGNC:7851 | -
ribonucleoside-diphosphate reductase (ADP) | ADP(3-) + thioredoxin -> dADP(3-) + H2O + thioredoxin disulfide | cytoplasm | 1.17.4.1 | (HGNC:10451 and HGNC:10452) or HGNC:17296 | -
UMP kinase | ATP(4-) + UMP(2-) <-> ADP(3-) + UDP(3-) | cytoplasm | 2.7.4.14, 2.7.4.22, 2.7.4.4 | HGNC:18170 | -
ribonucleoside-diphosphate reductase (UDP) | thioredoxin + UDP(3-) -> dUDP(3-) + H2O + thioredoxin disulfide | cytoplasm | 1.17.4.1 | (HGNC:10451 and HGNC:10452) or HGNC:17296 | -
guanylate cyclase | GTP(4-) -> 3',5'-cyclic GMP(1-) + diphosphate(3-) | cytoplasm | 4.6.1.1, 4.6.1.2 | (HGNC:4684 and HGNC:4687) or (HGNC:4685 and HGNC:4686) or (HGNC:4685 and HGNC:4687) or HGNC:4688 or HGNC:4689 or HGNC:4691 or HGNC:7943 or HGNC:7944 | -
ribonucleoside-diphosphate reductase (GDP) | GDP(3-) + thioredoxin -> dGDP(2-) + H2O + thioredoxin disulfide | cytoplasm | 1.17.4.1 | (HGNC:10451 and HGNC:10452) or HGNC:17296 | -
ribonucleoside-diphosphate reductase (CDP) | CDP(3-) + thioredoxin -> dCDP(3-) + H2O + thioredoxin disulfide | cytoplasm | 1.17.4.1 | (HGNC:10451 and HGNC:10452) or HGNC:17296 | -
5-nucleotidase (AMP) | AMP(2-) + H2O -> adenosine + phosphate | cytoplasm | 3.1.3.5 | HGNC:17144 or HGNC:17818 or HGNC:17820 or HGNC:8022 | -
adenosine kinase | adenosine + ATP(4-) -> ADP(3-) + AMP(2-) + H+ | cytoplasm | 2.7.1.20, 2.7.1.74 | HGNC:257 | -
purine-nucleoside phosphorylase (Adenosine) | adenosine + phosphate <-> adenine + alpha-D-ribose 1-phosphate(2-) | cytoplasm | 2.4.2.1 | HGNC:7892 | -
adenine phosphoribosyltransferase | adenine + 5-O-phosphonato-alpha-D-ribofuranosyl diphosphate(5-) -> AMP(2-) + diphosphate(3-) | cytoplasm | 2.4.2.7, 2.4.2.8 | HGNC:626 | -
purine-nucleoside phosphorylase (Guanosine) | guanosine + phosphate <-> guanine + alpha-D-ribose 1-phosphate(2-) | cytoplasm | 2.4.2.1, 2.4.2.15 | HGNC:7892 | -
guanine phosphoribosyltransferase | guanine + 5-O-phosphonato-alpha-D-ribofuranosyl diphosphate(5-) -> GMP(2-) + diphosphate(3-) | cytoplasm | 2.4.2.22, 2.4.2.7, 2.4.2.8 | HGNC:5157 | -
5-nucleotidase (GMP) | GMP(2-) + H2O -> guanosine + phosphate | cytoplasm | 3.1.3.5 | HGNC:17818 or HGNC:17820 or HGNC:8021 or HGNC:8022 | -
purine-nucleoside phosphorylase (Inosine) | inosine + phosphate <-> hypoxanthine + alpha-D-ribose 1-phosphate(2-) | cytoplasm | 2.4.2.1, 2.4.2.15 | HGNC:7892 | -
hypoxanthine phosphoribosyltransferase (Hypoxanthine) | hypoxanthine + 5-O-phosphonato-alpha-D-ribofuranosyl diphosphate(5-) -> IMP(2-) + diphosphate(3-) | cytoplasm | 2.4.2.8 | HGNC:5157 | -
5-nucleotidase (IMP) | H2O + IMP(2-) -> inosine + phosphate | cytoplasm | 3.1.3.5, 3.1.3.99 | HGNC:17818 or HGNC:17820 or HGNC:8021 or HGNC:8022 | -
insosine kinase | ATP(4-) + inosine -> ADP(3-) + H+ + IMP(2-) | cytoplasm | 2.7.1.73 | - | -
pyrimidine-nucleoside phosphorylase (uracil) | phosphate + uridine <-> alpha-D-ribose 1-phosphate(2-) + uracil | cytoplasm | 2.4.2.2, 2.4.2.3 | HGNC:12576 or HGNC:23061 | -
ADPribose diphosphatase | ADP-D-ribose(2-) + H2O -> AMP(2-) + 2 H+ + alpha-D-ribofuranose 5-phosphate | cytoplasm | 3.6.1.13 | HGNC:8052 | -
nicotinate-nucleotide adenylyltransferase | ATP(4-) + H+ + nicotinate D-ribonucleotide(2-) -> deamido-NAD(+) + diphosphate(3-) | cytoplasm | 2.7.7.1, 2.7.7.18 | HGNC:16789 or HGNC:17877 or HGNC:20989 | -
5-nucleotidase (XMP) | H2O + 5'-xanthylate(2-) -> phosphate + xanthosine | cytoplasm | 3.1.3.5 | HGNC:17144 or HGNC:17818 or HGNC:17820 or HGNC:8021 or HGNC:8022 | -
5-nucleotidase (dCMP) | dCMP(2-) + H2O -> 2'-deoxycytidine + phosphate | cytoplasm | 3.1.3.5, 3.1.3.89 | HGNC:17144 or HGNC:17818 or HGNC:17820 or HGNC:4678 or HGNC:8021 | -
5-nucleotidase (dAMP) | dAMP(2-) + H2O -> 2'-deoxyadenosine + phosphate | cytoplasm | 3.1.3.5, 3.1.3.89 | HGNC:17144 or HGNC:17818 or HGNC:17820 or HGNC:8021 or HGNC:8022 | -
5-nucleotidase (dGMP) | dGMP(2-) + H2O -> 2'-deoxyguanosine + phosphate | cytoplasm | 3.1.3.5, 3.1.3.89 | HGNC:17144 or HGNC:17818 or HGNC:17820 or HGNC:8021 or HGNC:8022 | -
cytidine deaminase | cytidine + H2O + H+ -> ammonium + uridine | cytoplasm | 3.5.4.5 | HGNC:1712 or HGNC:13203 | -
uridine kinase (ATP:Uridine) | ATP(4-) + uridine -> ADP(3-) + H+ + UMP(2-) | cytoplasm | 2.7.1.213, 2.7.1.48 | HGNC:12562 or HGNC:14859 or HGNC:15938 | -
ATPcytidine 5-phosphotransferase | ATP(4-) + cytidine -> ADP(3-) + CMP(2-) + H+ | cytoplasm | 2.7.1.213, 2.7.1.48 | HGNC:12562 or HGNC:14859 | -
5-nucleotidase (CMP) | CMP(2-) + H2O -> cytidine + phosphate | cytoplasm | 3.1.3.5, 3.1.3.91 | HGNC:17144 or HGNC:17818 or HGNC:17820 or HGNC:8021 or HGNC:8022 | -
5-nucleotidase (dTMP) | dTMP(2-) + H2O -> phosphate + thymidine | cytoplasm | 3.1.3.35, 3.1.3.5, 3.1.3.89 | HGNC:17144 or HGNC:17818 or HGNC:17820 or HGNC:8021 or HGNC:8022 | -
thymidine kinase (ATP:thymidine) | ATP(4-) + thymidine -> ADP(3-) + dTMP(2-) + H+ | cytoplasm | 2.7.1.145, 2.7.1.21 | HGNC:11830 or HGNC:11831 | -

Genes: HGNC:20091, HGNC:361, HGNC:362, HGNC:365, HGNC:21285, HGNC:232, HGNC:233, HGNC:234, HGNC:235, HGNC:236, HGNC:237, HGNC:238, HGNC:239, HGNC:240, HGNC:257, HGNC:8052, HGNC:626, HGNC:1712, HGNC:13203, HGNC:12562, HGNC:14859, HGNC:18170, HGNC:4693, HGNC:4684, HGNC:4687, HGNC:4685, HGNC:4686, HGNC:4688, HGNC:4689, HGNC:4691, HGNC:7943, HGNC:7944, HGNC:5157, HGNC:20461, HGNC:20567, HGNC:7849, HGNC:7850, HGNC:7851, HGNC:16789, HGNC:17877, HGNC:20989, HGNC:17144, HGNC:17818, HGNC:17820, HGNC:8021, HGNC:8022, HGNC:4678, HGNC:8772, HGNC:8773, HGNC:8774, HGNC:8775, HGNC:8776, HGNC:8777, HGNC:8778, HGNC:8779, HGNC:8780, HGNC:8781, HGNC:8782, HGNC:8783, HGNC:8791, HGNC:8792, HGNC:8793, HGNC:8794, HGNC:7892, HGNC:12576, HGNC:23061, HGNC:10451, HGNC:10452, HGNC:17296, HGNC:11830, HGNC:11831, HGNC:15938